A KEGG organism pathway
Organism: Pseudomonas fluorescens A506 (Prokaryotes > Bacteria > other Gammaproteobacteria > Pseudomonas)
The steps and any description are KEGG's general ones. This genome's genes are matched to them by orthology.

Reaction sequence 1
(1) Sulfate => Adenylyl sulfate. ATP + Sulfate <=> Diphosphate + Adenylyl sulfate (R00529, EC 2.7.7.4). Catalysed by bifunctional enzyme CysN/CysC: cysN (PflA506_0749); sulfate adenylyltransferase subunit 2: cysD (PflA506_0748).
(2) Adenylyl sulfate => 3'-Phosphoadenylyl sulfate. ATP + Adenylyl sulfate <=> ADP + 3'-Phosphoadenylyl sulfate (R00509, EC 2.7.1.25). Catalysed by bifunctional enzyme CysN/CysC: cysN.
(3) 3'-Phosphoadenylyl sulfate => Sulfite. Thioredoxin + 3'-Phosphoadenylyl sulfate <=> Thioredoxin disulfide + Sulfite + Adenosine 3',5'-bisphosphate (R02021, EC 1.8.4.8). Catalysed by phosphoadenosine phosphosulfate reductase: PflA506_3944.
(4) Sulfite => Hydrogen sulfide. Hydrogen sulfide + 3 NADP+ + 3 H2O <=> Sulfite + 3 NADPH + 3 H+ (R00858, EC 1.8.1.2). Catalysed by sulfite reductase (NADPH) flavoprotein alpha-component: PflA506_0797; sulfite reductase (NADPH) hemoprotein beta-component: cysI (PflA506_2464).

Further reactions
* Hydrogen sulfide => L-Cysteine. O-Acetyl-L-serine + Hydrogen sulfide <=> L-Cysteine + Acetate (R00897, EC 2.5.1.47). Catalysed by cysteine synthase: PflA506_1290, cysK (PflA506_1554), cysK (PflA506_3928).

This pathway is Sulfur cycle - Pseudomonas fluorescens A506.
KEGG pathway pfc01320
Class: Pathway map

Sulfur is one of the six most common chemical elements CHNOPS that constitute living organisms. This map shows a biogeochemical cycle of sulfur compounds and how different microorganisms are responsible for chemical transformations under different environments including atmospheric, hydrospheric and lithospheric environments. Details of chemical reactions and responsible enzymes are shown in map00920 for Sulfur metabolism. Here chemical transformations are represented by KEGG modules, including sulfur reduction from elemental sulfur to hydrogen sulfide by sulfur-reducing bacteria and archaea, sulfide oxidation from hydrogen sulfide to elemental sulfur by sulfur-oxidizing phototrophs, sulfur oxidataion from thiosulfate to sulfate by sulfur-oxidizing chemotrophs, dissimilatory sulfate reduction by sulfate-reducing bacteria and archaea, and assimilatory sulfate reduction by both prokaryotes and eukaryotes excluding animals.

Modules complete in this genome
* Cysteine biosynthesis, serine => cysteine (M00021)
* Assimilatory sulfate reduction, sulfate => H2S (M00176)
